AGORA2 Cutibacterium acnes HL002PA2: Transport, extracellular (part 2 of 3)
Organism: Cutibacterium acnes HL002PA2
462 reactions and 117 genes.

- L-cysteine [extracellular space] + proton [extracellular space] <=> L-cysteine [cytosol] + proton [cytosol]. L-cysteine reversible transport via proton symport, no gene assigned.
- Deaminated Amiodarone Glucuronide (M14) [extracellular space] => Deaminated Amiodarone Glucuronide (M14) [cytosol]. transport of D-Glucuronate Deaminated Amiodarone Glucuronide (M14), encoded by 765116.3.555_58.peg.
- Deaminated Amiodarone (M5) [cytosol] => Deaminated Amiodarone (M5) [extracellular space]. beta-glucuronidase reaction product export Deaminated Amiodarone (M5), no gene assigned.
- D-alanine [extracellular space] + proton [extracellular space] <=> D-alanine [cytosol] + proton [cytosol]. D-Alanine Transport via Proton Symport, encoded by (HMPREF9614_RS08735 or HMPREF9614_RS09650 or HMPREF9614_RS04250 or HMPREF9614_RS08730) or HMPREF9614_RS04745 or ((HMPREF9614_RS04250 or HMPREF9614_RS08730 or HMPREF9614_RS08735 or HMPREF9614_RS09650) and unknown gene).
- Diclofenac Acyl Glucuronide [extracellular space] => Diclofenac Acyl Glucuronide [cytosol]. transport of D-Glucuronate Diclofenac Acyl Glucuronide, encoded by 765116.3.555_58.peg.
- Diclofenac [cytosol] => Diclofenac [extracellular space]. beta-glucuronidase reaction product export Diclofenac, no gene assigned.
- Di-N-Desethylamiodarone Glucuronide Conjugate (DDEA_Glc) [extracellular space] => Di-N-Desethylamiodarone Glucuronide Conjugate (DDEA_Glc) [cytosol]. transport of D-Glucuronate Di-N-Desethylamiodarone Glucuronide Conjugate (DDEA_Glc), encoded by 765116.3.555_58.peg.
- Di-N-Desethylamiodarone (DDEA) [cytosol] => Di-N-Desethylamiodarone (DDEA) [extracellular space]. beta-glucuronidase reaction product export Di-N-Desethylamiodarone (DDEA), no gene assigned.
- Desmethylastemozole Glucuronide [extracellular space] => Desmethylastemozole Glucuronide [cytosol]. transport of D-Glucuronate Desmethylastemozole Glucuronide, encoded by 765116.3.555_58.peg.
- Desmethylastemizole [cytosol] => Desmethylastemizole [extracellular space]. beta-glucuronidase reaction product export Desmethylastemizole, no gene assigned.
- ATP [cytosol] + Gemcitabine [extracellular space] + Water [cytosol] => ADP [cytosol] + Gemcitabine [cytosol] + proton [cytosol] + hydrogenphosphate [cytosol]. Gemcitabine (2,2-difluorodeoxycytidine) Purine nucleoside ABC transporter, no gene assigned.
- 2,2-Difluorodeoxyuridine [cytosol] => 2,2-Difluorodeoxyuridine [extracellular space]. 2,2-Difluorodeoxyuridine export, no gene assigned.
- Digoxin 16-Glucuronide [extracellular space] => Digoxin 16-Glucuronide [cytosol]. transport of D-Glucuronate Digoxin 16-Glucuronide, encoded by 765116.3.555_58.peg.
- Digoxin [cytosol] => Digoxin [extracellular space]. beta-glucuronidase reaction product export Digoxin, no gene assigned.
- Deleobuvir Glucuronide [extracellular space] => Deleobuvir Glucuronide [cytosol]. transport of D-Glucuronate Deleobuvir Glucuronide, encoded by 765116.3.555_58.peg.
- Deleobuvir [cytosol] => Deleobuvir [extracellular space]. beta-glucuronidase reaction product export Deleobuvir, no gene assigned.
- 5-O-Desmethyl Donepezil [cytosol] => 5-O-Desmethyl Donepezil [extracellular space]. beta-glucuronidase reaction product export 5-O-Desmethyl Donepezil, no gene assigned.
- 6-O-Desmethyldonepezil [cytosol] => 6-O-Desmethyldonepezil [extracellular space]. beta-glucuronidase reaction product export 6-O-Desmethyldonepezil, no gene assigned.
- Donepezil Metabolite M11 [extracellular space] => Donepezil Metabolite M11 [cytosol]. transport of D-Glucuronate Donepezil Metabolite M11, encoded by 765116.3.555_58.peg.
- Donepezil Metabolite M12 [extracellular space] => Donepezil Metabolite M12 [cytosol]. transport of D-Glucuronate Donepezil Metabolite M12, encoded by 765116.3.555_58.peg.
- Donepezil Metabolite M13 [extracellular space] => Donepezil Metabolite M13 [cytosol]. transport of D-Glucuronate Donepezil Metabolite M13, encoded by 765116.3.555_58.peg.
- Donepezil Metabolite M14 [extracellular space] => Donepezil Metabolite M14 [cytosol]. transport of D-Glucuronate Donepezil Metabolite M14, encoded by 765116.3.555_58.peg.
- Donepezil Metabolite M9 [cytosol] => Donepezil Metabolite M9 [extracellular space]. beta-glucuronidase reaction product export Donepezil Metabolite M9, no gene assigned.
- Etravarine Dihydroxylated Glucuronide [extracellular space] => Etravarine Dihydroxylated Glucuronide [cytosol]. transport of D-Glucuronate Etravarine Dihydroxylated Glucuronide, encoded by 765116.3.555_58.peg.
- Etravarine Dihydroxylated (M4, M5, M6) [cytosol] => Etravarine Dihydroxylated (M4, M5, M6) [extracellular space]. beta-glucuronidase reaction product export Etravarine Dihydroxylated (M4  M5  M6), no gene assigned.
- Dihydroxyvoriconazole Glucuronide [extracellular space] => Dihydroxyvoriconazole Glucuronide [cytosol]. transport of D-Glucuronate Dihydroxyvoriconazole Glucuronide, encoded by 765116.3.555_58.peg.
- Dihydroxyvoriconazole [cytosol] => Dihydroxyvoriconazole [extracellular space]. beta-glucuronidase reaction product export Dihydroxyvoriconazole, no gene assigned.
- ATP [cytosol] + 2-deoxy-D-ribose [extracellular space] + Water [cytosol] => ADP [cytosol] + 2-deoxy-D-ribose [cytosol] + proton [cytosol] + hydrogenphosphate [cytosol]. Deoxyribose transport via ABC system, encoded by HMPREF9614_RS08320 and HMPREF9614_RS08330 and HMPREF9614_RS08310 and HMPREF9614_RS08325.
- proton [extracellular space] + D-serine [extracellular space] <=> proton [cytosol] + D-serine [cytosol]. d_Serine transport via proton symport, encoded by HMPREF9614_RS04250 or HMPREF9614_RS08730 or HMPREF9614_RS09650 or HMPREF9614_RS08735.
- Dextrorphan O-Glucuronide [extracellular space] => Dextrorphan O-Glucuronide [cytosol]. transport of D-Glucuronate Dextrorphan O-Glucuronide, encoded by 765116.3.555_58.peg.
- Dextrorphan [cytosol] => Dextrorphan [extracellular space]. beta-glucuronidase reaction product export Dextrorphan, no gene assigned.
- proton [extracellular space] + D-lactate [extracellular space] <=> proton [cytosol] + D-lactate [cytosol]. D-Lactate Transport via Proton Symport, no gene assigned.
- Efavirenz Glucuronide [extracellular space] => Efavirenz Glucuronide [cytosol]. transport of D-Glucuronate Efavirenz Glucuronide, encoded by 765116.3.555_58.peg.
- Efavirenz [cytosol] => Efavirenz [extracellular space]. beta-glucuronidase reaction product export Efavirenz, no gene assigned.
- Eltrombopag Glucuronide (M2) [extracellular space] => Eltrombopag Glucuronide (M2) [cytosol]. transport of D-Glucuronate Eltrombopag Glucuronide (M2), encoded by 765116.3.555_58.peg.
- Eltrombopag M3 (Glucuronide Conjugate) [extracellular space] => Eltrombopag M3 (Glucuronide Conjugate) [cytosol]. transport of D-Glucuronate Eltrombopag M3 (Glucuronide Conjugate), encoded by 765116.3.555_58.peg.
- Eltrombopag M4 (Glucuronide Conjugate) [extracellular space] => Eltrombopag M4 (Glucuronide Conjugate) [cytosol]. transport of D-Glucuronate Eltrombopag M4 (Glucuronide Conjugate), encoded by 765116.3.555_58.peg.
- Eltrombopag [cytosol] => Eltrombopag [extracellular space]. beta-glucuronidase reaction product export Eltrombopag, no gene assigned.
- Estradiol c [cytosol] => Estradiol c [extracellular space]. beta-glucuronidase reaction product export estradiol, no gene assigned.
- 17beta-estradiol 3-glucosiduronic acid [extracellular space] => 17beta-estradiol 3-glucosiduronic acid [cytosol]. Transport of estradiol-17-glucuronide, encoded by 765116.3.555_58.peg.
- Estriol c [cytosol] => Estriol c [extracellular space]. beta-glucuronidase reaction product export estriol, no gene assigned.
- Estrone cytosol [cytosol] => Estrone cytosol [extracellular space]. beta-glucuronidase reaction product export estrone, no gene assigned.
- estrone 3-glucosiduronic acid [extracellular space] => estrone 3-glucosiduronic acid [cytosol]. Transport of Estrone-3-glucuronide, encoded by 765116.3.555_58.peg.
- Ezetimibe Glucuronide [extracellular space] => Ezetimibe Glucuronide [cytosol]. transport of D-Glucuronate Ezetimibe Glucuronide, encoded by 765116.3.555_58.peg.
- Ezetimibe [cytosol] => Ezetimibe [extracellular space]. beta-glucuronidase reaction product export Ezetimibe, no gene assigned.
- ATP [cytosol] + Fe2+ [extracellular space] + Water [cytosol] => ADP [cytosol] + Fe2+ [cytosol] + proton [cytosol] + hydrogenphosphate [cytosol]. iron (II) transport via ABC system, encoded by HMPREF9614_RS05185.
- ATP [cytosol] + Fe3+ [extracellular space] + Water [cytosol] => ADP [cytosol] + Fe3+ [cytosol] + proton [cytosol] + hydrogenphosphate [cytosol]. iron (III) transport via ABC system (EC 3.6.3.30), no gene assigned.
- ATP [cytosol] + 2 Citrate [extracellular space] + Fe3+ [extracellular space] + Water [cytosol] => ADP [cytosol] + 2 Citrate [cytosol] + Fe3+ [cytosol] + proton [cytosol] + hydrogenphosphate [cytosol]. iron (III) dicitrate transport via ABC system, encoded by HMPREF9614_RS00500 or HMPREF9614_RS04700.
- Formate [extracellular space] <=> Formate [cytosol]. formate transport via diffusion, no gene assigned.
- D-Fructose [extracellular space] + Phosphoenolpyruvate [cytosol] => D-Fructose 1-phosphate [cytosol] + Pyruvate [cytosol]. D-fructose transport via PEP:Pyr PTS, encoded by HMPREF9614_RS07690 and (HMPREF9614_RS07690 or HMPREF9614_RS05560) and unknown gene and HMPREF9614_RS06700 and HMPREF9614_RS07690.
- fluvstatin-glucuronide [extracellular space] => fluvstatin-glucuronide [cytosol]. transport of D-Glucuronate fluvstatin-glucuronide, encoded by 765116.3.555_58.peg.
- des-isopropyl-dihydro-fluvastatin-tetranor-glucuronide [extracellular space] => des-isopropyl-dihydro-fluvastatin-tetranor-glucuronide [cytosol]. transport of D-Glucuronate des-isopropyl-dihydro-fluvastatin-tetranor-glucuronide, encoded by 765116.3.555_58.peg.
- des-isopropyl-dihydro-fluvastatin-tetranor [cytosol] => des-isopropyl-dihydro-fluvastatin-tetranor [extracellular space]. beta-glucuronidase reaction product export des-isopropyl-dihydro-fluvastatin-tetranor, no gene assigned.
- fluvastatin [cytosol] => fluvastatin [extracellular space]. beta-glucuronidase reaction product export fluvastatin, no gene assigned.
- galactitol [extracellular space] + Phosphoenolpyruvate [cytosol] => Galactitol 1-phosphate [cytosol] + Pyruvate [cytosol]. Galactitol transport via PEP:Pyr PTS, encoded by HMPREF9614_RS06700 and HMPREF9614_RS08290 and (HMPREF9614_RS06675 or HMPREF9614_RS06625) and unknown gene and (HMPREF9614_RS06630 or HMPREF9614_RS08295).
- ATP [cytosol] + D-Galactose [extracellular space] + Water [cytosol] => ADP [cytosol] + D-Galactose [cytosol] + proton [cytosol] + hydrogenphosphate [cytosol]. D-galactose transport via ABC system (EC 3.6.3.17), no gene assigned.
- D-Galactose [extracellular space] <=> D-Galactose [cytosol]. Galactose Transport (Uniport), no gene assigned.
- D-Galactose [extracellular space] + 2 proton [extracellular space] => D-Galactose [cytosol] + 2 proton [cytosol]. D-Galactose Transport via Proton Symport, encoded by HMPREF9614_RS03120.
- D-Glucosamine [extracellular space] + Phosphoenolpyruvate [cytosol] => D-Glucosamine 6-phosphate [cytosol] + Pyruvate [cytosol]. D-glucosamine transport via PEP:Pyr PTS, encoded by HMPREF9614_RS06700 and unknown gene.
- glycolaldehyde [extracellular space] <=> glycolaldehyde [cytosol]. Glycoaldehydye reversible transport, no gene assigned.
- glucuronide-conjugate of 3-methoxy-acetaminophen [extracellular space] => glucuronide-conjugate of 3-methoxy-acetaminophen [cytosol]. transport of D-Glucuronate glucuronide-conjugate of 3-methoxy-acetaminophen, encoded by 765116.3.555_58.peg.
- D-glucuronate [extracellular space] + proton [extracellular space] <=> D-glucuronate [cytosol] + proton [cytosol]. glucuronate transport in via proton symport, no gene assigned.
- D-glucose [extracellular space] + Phosphoenolpyruvate [cytosol] => D-Glucose 6-phosphate [cytosol] + Pyruvate [cytosol]. D-glucose transport via PEP:Pyr PTS, encoded by unknown genes and HMPREF9614_RS06955) or unknown genes and HMPREF9614_RS06700 and unknown gene and HMPREF9614_RS06955).
- D-glucose [extracellular space] + proton [extracellular space] => D-glucose [cytosol] + proton [cytosol]. D-glucose transport in via proton symport, encoded by HMPREF9614_RS03120.
- Galantamine Glucuronide [extracellular space] => Galantamine Glucuronide [cytosol]. transport of D-Glucuronate Galantamine Glucuronide, encoded by 765116.3.555_58.peg.
- Galantamine [cytosol] => Galantamine [extracellular space]. beta-glucuronidase reaction product export Galantamine, no gene assigned.
- ATP [cytosol] + Glycyl-L-asparagine [extracellular space] + Water [cytosol] => ADP [cytosol] + Glycyl-L-asparagine [cytosol] + proton [cytosol] + hydrogenphosphate [cytosol]. Glycyl-L-asparagine transport via ABC system, encoded by HMPREF9614_RS08865 or (HMPREF9614_RS08870 or HMPREF9614_RS03415) or HMPREF9614_RS10385 or HMPREF9614_RS08885.
- ATP [cytosol] + Glycyl-L-aspartate [extracellular space] + Water [cytosol] => ADP [cytosol] + Glycyl-L-aspartate [cytosol] + proton [cytosol] + hydrogenphosphate [cytosol]. Glycyl-L-aspartate transport via ABC system, encoded by HMPREF9614_RS08865 or (HMPREF9614_RS03415 or HMPREF9614_RS08870) or HMPREF9614_RS10385 or HMPREF9614_RS08885.
- ATP [cytosol] + glycine betaine [extracellular space] + Water [cytosol] => ADP [cytosol] + glycine betaine [cytosol] + proton [cytosol] + hydrogenphosphate [cytosol]. Glycine betaine transport via ABC system, encoded by (HMPREF9614_RS06460 or HMPREF9614_RS10310) or HMPREF9614_RS06475 or HMPREF9614_RS06470.
- ATP [cytosol] + Glycerol 3-phosphate [extracellular space] + Water [cytosol] => ADP [cytosol] + Glycerol 3-phosphate [cytosol] + proton [cytosol] + hydrogenphosphate [cytosol]. sn-Glycerol 3-phosphate transport via ABC system (EC 3.6.3.20), encoded by HMPREF9614_RS06515.
- ATP [cytosol] + Gly-Cys [extracellular space] + Water [cytosol] => ADP [cytosol] + Gly-Cys [cytosol] + proton [cytosol] + hydrogenphosphate [cytosol]. Gly-Cys ABC transporter, encoded by HMPREF9614_RS08865 or (HMPREF9614_RS08870 or HMPREF9614_RS03415) or HMPREF9614_RS10385 or HMPREF9614_RS08885.
- Glycerol [cytosol] <=> Glycerol [extracellular space]. Glycerol Transport via Channel, encoded by HMPREF9614_RS08630.
- ATP [cytosol] + Glycyl-L-glutamine [extracellular space] + Water [cytosol] => ADP [cytosol] + Glycyl-L-glutamine [cytosol] + proton [cytosol] + hydrogenphosphate [cytosol]. Glycyl-L-glutamine transport via ABC system, encoded by HMPREF9614_RS08865 or (HMPREF9614_RS08870 or HMPREF9614_RS03415) or HMPREF9614_RS10385 or HMPREF9614_RS08885.
- ATP [cytosol] + Glycyl-L-glutamate [extracellular space] + Water [cytosol] => ADP [cytosol] + Glycyl-L-glutamate [cytosol] + proton [cytosol] + hydrogenphosphate [cytosol]. Glycyl-L-glutamate transport via ABC system, encoded by HMPREF9614_RS08865 or (HMPREF9614_RS03415 or HMPREF9614_RS08870) or HMPREF9614_RS10385 or HMPREF9614_RS08885.
- Glycylleucine [extracellular space] + proton [extracellular space] => Glycylleucine [cytosol] + proton [cytosol]. Transport of Glycylleucine by the Apical Pept1 Amino Acid Transporters, encoded by HMPREF9614_RS08865 or (HMPREF9614_RS08870 or HMPREF9614_RS03415) or HMPREF9614_RS10385 or HMPREF9614_RS08885.
- ATP [cytosol] + Glycyl-L-methionine [extracellular space] + Water [cytosol] => ADP [cytosol] + Glycyl-L-methionine [cytosol] + proton [cytosol] + hydrogenphosphate [cytosol]. Glycyl-L-methionine transport via ABC system, encoded by HMPREF9614_RS08865 or (HMPREF9614_RS08870 or HMPREF9614_RS03415) or HMPREF9614_RS10385 or HMPREF9614_RS08885.
- ATP [cytosol] + Glycylphenylalanine [extracellular space] + Water [cytosol] => ADP [cytosol] + Glycylphenylalanine [cytosol] + proton [cytosol] + hydrogenphosphate [cytosol]. Glycyl-L-phenylalanine transport via ABC system, encoded by HMPREF9614_RS08865 or (HMPREF9614_RS08870 or HMPREF9614_RS03415) or HMPREF9614_RS10385 or HMPREF9614_RS08885.
- ATP [cytosol] + Glycylproline [extracellular space] + Water [cytosol] => ADP [cytosol] + Glycylproline [cytosol] + proton [cytosol] + hydrogenphosphate [cytosol]. Glycyl-L-proline transport via ABC system, encoded by HMPREF9614_RS08865 or (HMPREF9614_RS08870 or HMPREF9614_RS03415) or HMPREF9614_RS10385 or HMPREF9614_RS08885.
- ATP [cytosol] + Glycyl-L-tyrosine [extracellular space] + Water [cytosol] => ADP [cytosol] + Glycyl-L-tyrosine [cytosol] + proton [cytosol] + hydrogenphosphate [cytosol]. Glycyl-L-tyrosine transport via ABC system, encoded by HMPREF9614_RS08865 or (HMPREF9614_RS08870 or HMPREF9614_RS03415) or HMPREF9614_RS10385 or HMPREF9614_RS08885.
- Glycine [extracellular space] + proton [extracellular space] <=> Glycine [cytosol] + proton [cytosol]. Glycine Reversible Transport via Proton Symport, encoded by 765116.3.1485_7.peg or 765116.3.307_7.peg or 765116.3.506_7.peg or 765116.3.507_7.peg.
- Gemfibrozil 1-O-Beta-Glucuronide [extracellular space] => Gemfibrozil 1-O-Beta-Glucuronide [cytosol]. transport of D-Glucuronate Gemfibrozil 1-O-Beta-Glucuronide, encoded by 765116.3.555_58.peg.
- M3 Glucuronide [extracellular space] => M3 Glucuronide [cytosol]. transport of D-Glucuronate M3 Glucuronide, encoded by 765116.3.555_58.peg.
- Gemfibrozil M3 (Benzoic Acid Metabolite) [cytosol] => Gemfibrozil M3 (Benzoic Acid Metabolite) [extracellular space]. beta-glucuronidase reaction product export Gemfibrozil M3 (Benzoic Acid Metabolite), no gene assigned.
- M2 Glucuronide [extracellular space] => M2 Glucuronide [cytosol]. transport of D-Glucuronate M2 Glucuronide, encoded by 765116.3.555_58.peg.
- Gemfibrozil M2 (Benzyl Alcohol Metabolite) [cytosol] => Gemfibrozil M2 (Benzyl Alcohol Metabolite) [extracellular space]. beta-glucuronidase reaction product export Gemfibrozil M2 (Benzyl Alcohol Metabolite), no gene assigned.
- M1 Glucuronide [extracellular space] => M1 Glucuronide [cytosol]. transport of D-Glucuronate M1 Glucuronide, encoded by 765116.3.555_58.peg.
- Gemfibrozil M1 (4-Ring Hydroxylated Metabolite) [cytosol] => Gemfibrozil M1 (4-Ring Hydroxylated Metabolite) [extracellular space]. beta-glucuronidase reaction product export Gemfibrozil M1 (4-Ring Hydroxylated Metabolite), no gene assigned.
- Gemfibrozil [cytosol] => Gemfibrozil [extracellular space]. beta-glucuronidase reaction product export Gemfibrozil, no gene assigned.
- glucuronide-thiomethyl-acetaminophen conjugate [extracellular space] => glucuronide-thiomethyl-acetaminophen conjugate [cytosol]. transport of D-Glucuronate glucuronide-thiomethyl-acetaminophen conjugate, encoded by 765116.3.555_58.peg.
- Water [extracellular space] <=> Water [cytosol]. H2O Transport via Diffusion, no gene assigned.
- ATP [cytosol] + Water [cytosol] + Protoheme [extracellular space] => ADP [cytosol] + proton [cytosol] + Protoheme [cytosol] + hydrogenphosphate [cytosol]. Heme transport via ABC system (EC 3.6.3.41), no gene assigned.
- ATP [cytosol] + Water [cytosol] + Hg2+ [cytosol] => ADP [cytosol] + proton [cytosol] + Hg2+ [extracellular space] + hydrogenphosphate [cytosol]. Mercury (Hg+2) ABC transporter, encoded by HMPREF9614_RS00665 or HMPREF9614_RS05605.
- 4-Amino-5-hydroxymethyl-2-methylpyrimidine [extracellular space] + ATP [cytosol] + Water [cytosol] => 4-Amino-5-hydroxymethyl-2-methylpyrimidine [cytosol] + ADP [cytosol] + proton [cytosol] + hydrogenphosphate [cytosol]. Hydroxymethylpyrimidine transport via ABC, encoded by 765116.3.746_29_28.peg or 765116.3.746_29_28.peg.
- Hesperetin 3,7-Diglucuronide [extracellular space] => Hesperetin 3,7-Diglucuronide [cytosol]. transport of D-Glucuronate Hesperetin 3 7-Diglucuronide, encoded by 765116.3.555_58.peg.
- Hesperetin 3-O-Glucuronide 7-Sulfate [extracellular space] => Hesperetin 3-O-Glucuronide 7-Sulfate [cytosol]. transport of D-Glucuronate Hesperetin 3-O-Glucuronide 7-Sulfate, encoded by 765116.3.555_58.peg.
- Hesperetin 3-O-Sulfate [cytosol] => Hesperetin 3-O-Sulfate [extracellular space]. beta-glucuronidase reaction product export Hesperetin 3-O-Sulfate, no gene assigned.
- Hesperetin 7-O-Glucuronide 3-Sulfate [extracellular space] => Hesperetin 7-O-Glucuronide 3-Sulfate [cytosol]. transport of D-Glucuronate Hesperetin 7-O-Glucuronide 3-Sulfate, encoded by 765116.3.555_58.peg.
- Hesperetin 7-O-Sulfate [cytosol] => Hesperetin 7-O-Sulfate [extracellular space]. beta-glucuronidase reaction product export Hesperetin 7-O-Sulfate, no gene assigned.
- Hesperetin [cytosol] => Hesperetin [extracellular space]. beta-glucuronidase reaction product export Hesperetin, no gene assigned.
- Hypoxanthine [extracellular space] <=> Hypoxanthine [cytosol]. Hypoxanthine Transport, encoded by HMPREF9614_RS06105.
- ibuprofen acyl glucuronide [extracellular space] => ibuprofen acyl glucuronide [cytosol]. transport of D-Glucuronate ibuprofen acyl glucuronide, encoded by 765116.3.555_58.peg.
- ibuprofen-S [cytosol] => ibuprofen-S [extracellular space]. beta-glucuronidase reaction product export ibuprofen-S, no gene assigned.
- proton [extracellular space] + L-isoleucine [extracellular space] <=> proton [cytosol] + L-isoleucine [cytosol]. L-isoleucine reversible transport via proton symport, encoded by HMPREF9614_RS09455.
- L-isoleucine [extracellular space] + Sodium [extracellular space] => L-isoleucine [cytosol] + Sodium [cytosol]. Transport of L-Isoleucine  via Sodium Symport, encoded by 765116.3.349_27.peg.
- Indomethacin Glucuronide [extracellular space] => Indomethacin Glucuronide [cytosol]. transport of D-Glucuronate Indomethacin Glucuronide, encoded by 765116.3.555_58.peg.
- Indomethacin [cytosol] => Indomethacin [extracellular space]. beta-glucuronidase reaction product export Indomethacin, no gene assigned.
- proton [extracellular space] + Indole [extracellular space] <=> proton [cytosol] + Indole [cytosol]. Indole transport via proton symport, reversible, no gene assigned.
- proton [extracellular space] + myo-inositol [extracellular space] <=> proton [cytosol] + myo-inositol [cytosol]. Transport of Inositol via Proton Symport (EC 2.6.1.42), encoded by HMPREF9614_RS06175.
- Indanyl Glucuronide M1 [extracellular space] => Indanyl Glucuronide M1 [cytosol]. transport of D-Glucuronate Indanyl Glucuronide M1, encoded by 765116.3.555_58.peg.
- Indinavir [cytosol] => Indinavir [extracellular space]. beta-glucuronidase reaction product export Indinavir, no gene assigned.
- Isosorbide 5-Mononitrate 2-Beta-D-Glucuronide [extracellular space] => Isosorbide 5-Mononitrate 2-Beta-D-Glucuronide [cytosol]. transport of D-Glucuronate Isosorbide 5-Mononitrate 2-Beta-D-Glucuronide, encoded by 765116.3.555_58.peg.
- Isosorbide 5-Mononitrate [cytosol] => Isosorbide 5-Mononitrate [extracellular space]. beta-glucuronidase reaction product export Isosorbide 5-Mononitrate, no gene assigned.
- Ketoprofen Glucuronide [extracellular space] => Ketoprofen Glucuronide [cytosol]. transport of D-Glucuronate Ketoprofen Glucuronide, encoded by 765116.3.555_58.peg.
- Ketoprofen (2-(3-Benzoylphenyl)Propionic Acid) [cytosol] => Ketoprofen (2-(3-Benzoylphenyl)Propionic Acid) [extracellular space]. beta-glucuronidase reaction product export Ketoprofen (2-(3-Benzoylphenyl)Propionic Acid), no gene assigned.
- proton [extracellular space] + Lactulose [extracellular space] <=> proton [cytosol] + Lactulose [cytosol]. Lactulose transport via proton symport, no gene assigned.
- proton [extracellular space] + L-leucine [extracellular space] <=> proton [cytosol] + L-leucine [cytosol]. L-leucine reversible transport via proton symport, encoded by HMPREF9614_RS09455.
- L-leucine [extracellular space] + Sodium [extracellular space] => L-leucine [cytosol] + Sodium [cytosol]. Transport of L-Leucine via Sodium Symport, encoded by 765116.3.349_27.peg.
- Losartan-E3174/ losartan-M6 [cytosol] => Losartan-E3174/ losartan-M6 [extracellular space]. beta-glucuronidase reaction product export Losartan-E3174/ losartan-M6, no gene assigned.
- Losartan-N1-glucuronide [extracellular space] => Losartan-N1-glucuronide [cytosol]. transport of D-Glucuronate Losartan-N1-glucuronide, encoded by 765116.3.555_58.peg.
- Losartan-M4 (glucuronide derivative) [extracellular space] => Losartan-M4 (glucuronide derivative) [cytosol]. transport of D-Glucuronate Losartan-M4 (glucuronide derivative), encoded by 765116.3.555_58.peg.
- Losartan-N2-glucuronide / Losartan-M7 [extracellular space] => Losartan-N2-glucuronide / Losartan-M7 [cytosol]. transport of D-Glucuronate Losartan-N2-glucuronide / Losartan-M7, encoded by 765116.3.555_58.peg.
- Losartan [cytosol] => Losartan [extracellular space]. beta-glucuronidase reaction product export Losartan, no gene assigned.
- proton [extracellular space] + L-lactate [extracellular space] <=> proton [cytosol] + L-lactate [cytosol]. L-Lactate Reversible Transport via Proton Symport, encoded by HMPREF9614_RS07570.
- ATP [cytosol] + Water [cytosol] + Maltohexaose [extracellular space] => ADP [cytosol] + proton [cytosol] + Maltohexaose [cytosol] + hydrogenphosphate [cytosol]. maltohexaose transport via ABC system, encoded by (HMPREF9614_RS09950 or HMPREF9614_RS04195) or (HMPREF9614_RS09945 or HMPREF9614_RS06490 or HMPREF9614_RS04190 or HMPREF9614_RS09940) or (HMPREF9614_RS04200 or HMPREF9614_RS09955).
- ATP [cytosol] + Water [cytosol] + maltotriose [extracellular space] => ADP [cytosol] + proton [cytosol] + maltotriose [cytosol] + hydrogenphosphate [cytosol]. Maltotriose transport via ABC system (EC 3.6.3), encoded by unknown gene and (HMPREF9614_RS04200 or HMPREF9614_RS09955) and (HMPREF9614_RS04190 or HMPREF9614_RS09940 or HMPREF9614_RS06490 or HMPREF9614_RS09945) and (HMPREF9614_RS09950 or HMPREF9614_RS04195).
- ATP [cytosol] + Water [cytosol] + Maltose [extracellular space] => ADP [cytosol] + proton [cytosol] + Maltose [cytosol] + hydrogenphosphate [cytosol]. maltose transport via ABC system (EC 3.6.3.19), encoded by (HMPREF9614_RS09955 or HMPREF9614_RS04200) and (HMPREF9614_RS09940 or HMPREF9614_RS04190 or HMPREF9614_RS06490 or HMPREF9614_RS09945) and (HMPREF9614_RS09950 or HMPREF9614_RS04195).
- Maltose [extracellular space] + Phosphoenolpyruvate [cytosol] => Maltose 6-phosphate [cytosol] + Pyruvate [cytosol]. maltose transport via PEP:Pyr PTS, encoded by unknown genes and HMPREF9614_RS06700.
- ATP [cytosol] + Water [cytosol] + D-Mannose [extracellular space] => ADP [cytosol] + proton [cytosol] + D-Mannose [cytosol] + hydrogenphosphate [cytosol]. mannose transport via ABC transporter, no gene assigned.
- D-Mannose [extracellular space] + Phosphoenolpyruvate [cytosol] => D-Mannose 6-phosphate [cytosol] + Pyruvate [cytosol]. D-mannose transport via PEP:Pyr PTS, encoded by HMPREF9614_RS05565 and unknown gene and HMPREF9614_RS05565 and HMPREF9614_RS05565 and HMPREF9614_RS06700.
- Midazolam-Glucuronide [extracellular space] => Midazolam-Glucuronide [cytosol]. transport of D-Glucuronate Midazolam-glucuronide, encoded by 765116.3.555_58.peg.
- Midazolam Glucuronide [extracellular space] => Midazolam Glucuronide [cytosol]. transport of D-Glucuronate Midazolam Glucuronide, encoded by 765116.3.555_58.peg.
- Midazolam [cytosol] => Midazolam [extracellular space]. beta-glucuronidase reaction product export Midazolam, no gene assigned.
- ATP [cytosol] + Water [cytosol] + L-methionyl-L-alanine [extracellular space] => ADP [cytosol] + proton [cytosol] + L-methionyl-L-alanine [cytosol] + hydrogenphosphate [cytosol]. L-methionyl-L-alanine transport via ABC system, encoded by HMPREF9614_RS08865 or (HMPREF9614_RS08870 or HMPREF9614_RS03415) or HMPREF9614_RS10385 or HMPREF9614_RS08885.
- ATP [cytosol] + Water [cytosol] + D-Methionine [extracellular space] => ADP [cytosol] + proton [cytosol] + D-Methionine [cytosol] + hydrogenphosphate [cytosol]. D-methionine transport via ABC system, encoded by HMPREF9614_RS04805 and unknown gene and (WP_002515988.1 or HMPREF9614_RS04815).
- ATP [cytosol] + Water [cytosol] + L-Methionine Sulfoxide [extracellular space] => ADP [cytosol] + proton [cytosol] + L-Methionine Sulfoxide [cytosol] + hydrogenphosphate [cytosol]. L-methionine S-oxide transport via ABC system, encoded by (WP_002515988.1 or HMPREF9614_RS04815) and HMPREF9614_RS04805 and unknown gene.
- ATP [cytosol] + Water [cytosol] + L-methionine-R-sulfoxide [extracellular space] => ADP [cytosol] + proton [cytosol] + L-methionine-R-sulfoxide [cytosol] + hydrogenphosphate [cytosol]. L-methionine R-oxide transport via ABC system, encoded by (HMPREF9614_RS04815 or WP_002515988.1) and HMPREF9614_RS04805 and unknown gene.
- ATP [cytosol] + Water [cytosol] + L-methionine [extracellular space] => ADP [cytosol] + proton [cytosol] + L-methionine [cytosol] + hydrogenphosphate [cytosol]. L-methionine transport via ABC system, encoded by 765116.3.1357_25.peg or 765116.3.1358_23.peg or 765116.3.1359_24.peg.
- Misonidazole Glucuronide [extracellular space] => Misonidazole Glucuronide [cytosol]. transport of D-Glucuronate Misonidazole Glucuronide, encoded by 765116.3.555_58.peg.
- Misonidazole [cytosol] => Misonidazole [extracellular space]. beta-glucuronidase reaction product export Misonidazole, no gene assigned.
- Menaquinone 8 [cytosol] <=> Menaquinone 8 [extracellular space]. Menaquinone Secretion/ Uptake (Menaquinone 8), no gene assigned.
- D-Mannitol [extracellular space] + Phosphoenolpyruvate [cytosol] => D-Mannitol 1-phosphate [cytosol] + Pyruvate [cytosol]. mannitol transport via PEP:Pyr PTS, encoded by unknown genes and HMPREF9614_RS06700 and unknown gene.
- proton [extracellular space] + Mn2+ [extracellular space] => proton [cytosol] + Mn2+ [cytosol]. manganese transport in via proton symport, encoded by HMPREF9614_RS09435.
- Morphine 3-Glucuronide [extracellular space] => Morphine 3-Glucuronide [cytosol]. transport of D-Glucuronate Morphine 3-Glucuronide, encoded by 765116.3.555_58.peg.
- Morphine 6-Glucuronide [extracellular space] => Morphine 6-Glucuronide [cytosol]. transport of D-Glucuronate Morphine 6-Glucuronide, encoded by 765116.3.555_58.peg.
- Morphine [cytosol] => Morphine [extracellular space]. beta-glucuronidase reaction product export Morphine, no gene assigned.
- Metronidazole Beta-D-Glucuronide [extracellular space] => Metronidazole Beta-D-Glucuronide [cytosol]. transport of D-Glucuronate Metronidazole Beta-D-Glucuronide, encoded by 765116.3.555_58.peg.
- Metronidazole [cytosol] => Metronidazole [extracellular space]. beta-glucuronidase reaction product export Metronidazole, no gene assigned.